Glycine, serine and threonine metabolism - Nostoc sp. NIES-3756
KEGG pathway non00260
Organism: Nostoc sp. NIES-3756 (Prokaryotes > Bacteria > Cyanobacteriota > Nostoc)
Genes are placed on KEGG's reference pathway by orthology. The organism may not use every step.
Class: Metabolism > Amino acid metabolism

[Threonine biosynthesis, aspartate => homoserine => threonine (module M00018, complete in this genome)]
Step 1: L-Aspartate => 4-Phospho-L-aspartate. ATP + L-Aspartate <=> ADP + 4-Phospho-L-aspartate (R00480, EC 2.7.2.4). Catalysed by aspartate kinase: NOS3756_42760.
Step 2: 4-Phospho-L-aspartate => L-Aspartate 4-semialdehyde. L-Aspartate 4-semialdehyde + Orthophosphate + NADP+ <=> 4-Phospho-L-aspartate + NADPH + H+ (R02291, EC 1.2.1.11). Catalysed by aspartate-semialdehyde dehydrogenase: NOS3756_42470.
Step 3: L-Aspartate 4-semialdehyde <=> L-Homoserine. L-Homoserine + NAD+ <=> L-Aspartate 4-semialdehyde + NADH + H+ (R01773, EC 1.1.1.3). Catalysed by homoserine dehydrogenase: NOS3756_05790. Alternatively: L-Homoserine + NADP+ <=> L-Aspartate 4-semialdehyde + NADPH + H+ (R01775, EC 1.1.1.3). Catalysed by homoserine dehydrogenase: NOS3756_05790.
Step 4: L-Homoserine => O-Phospho-L-homoserine. ATP + L-Homoserine <=> ADP + O-Phospho-L-homoserine (R01771, EC 2.7.1.39). Catalysed by homoserine kinase: NOS3756_15360.
Step 5: O-Phospho-L-homoserine => L-Threonine. O-Phospho-L-homoserine + H2O <=> L-Threonine + Orthophosphate (R01466, EC 4.2.3.1). Catalysed by threonine synthase: NOS3756_37450, NOS3756_41180.

[Glycine cleavage system (module M00621, complete in this genome)]
Step 1: Glycine + Lipoylprotein <=> [Protein]-S8-aminomethyldihydrolipoyllysine + CO2 (R03425, EC 1.4.4.2). Catalysed by glycine cleavage system P protein (glycine dehydrogenase): NOS3756_04990.
Step 2: [Protein]-S8-aminomethyldihydrolipoyllysine + Tetrahydrofolate <=> Dihydrolipoylprotein + 5,10-Methylenetetrahydrofolate + Ammonia (R04125, EC 2.1.2.10). Catalysed by glycine cleavage system T protein (aminomethyltransferase): NOS3756_05010.
Step 3: Dihydrolipoylprotein => Lipoylprotein. Dihydrolipoylprotein + NAD+ <=> Lipoylprotein + NADH + H+ (R03815, EC 1.8.1.4). Catalysed by dihydrolipoyl dehydrogenase: NOS3756_35470.
Step 4: From the substrate of step 2: Glycine + Tetrahydrofolate => Ammonia + 5,10-Methylenetetrahydrofolate. Glycine + Tetrahydrofolate + NAD+ <=> 5,10-Methylenetetrahydrofolate + Ammonia + CO2 + NADH + H+ (R01221, EC 1.4.1.27). Catalysed by glycine cleavage system P protein (glycine dehydrogenase): NOS3756_04990; dihydrolipoyl dehydrogenase: NOS3756_35470; glycine cleavage system T protein (aminomethyltransferase): NOS3756_05010; glycine cleavage system H protein: NOS3756_05000.

[Serine biosynthesis, glycerate-3P => serine (module M00020, partly present)]
Step 1: 3-Phospho-D-glycerate <=> 3-Phosphonooxypyruvate. 3-Phospho-D-glycerate + NAD+ <=> 3-Phosphonooxypyruvate + NADH + H+ (R01513, EC 1.1.1.95). Catalysed by D-3-phosphoglycerate dehydrogenase / 2-oxoglutarate reductase: NOS3756_54110.
Step 2: 3-Phosphonooxypyruvate <=> O-Phospho-L-serine. O-Phospho-L-serine + 2-Oxoglutarate <=> 3-Phosphonooxypyruvate + L-Glutamate (R04173, EC 2.6.1.52). Catalysed by phosphoserine aminotransferase: NOS3756_36340.
Step 3: O-Phospho-L-serine => L-Serine. Reaction R00582. No gene is listed for this step.

[Further reactions]
  L-Aspartate 4-semialdehyde => L-2,4-Diaminobutanoate. L-Glutamate + L-Aspartate 4-semialdehyde <=> 2-Oxoglutarate + L-2,4-Diaminobutanoate (R06977, EC 2.6.1.76). Catalysed by diaminobutyrate-2-oxoglutarate transaminase: NOS3756_36280.
  Glycine <=> L-Serine. 5,10-Methylenetetrahydrofolate + Glycine + H2O <=> Tetrahydrofolate + L-Serine (R00945, EC 2.1.2.1). Catalysed by glycine hydroxymethyltransferase: NOS3756_50450.
  L-Serine => Pyruvate. L-Serine <=> Pyruvate + Ammonia (R00220, EC 4.3.1.19). Catalysed by threonine dehydratase: NOS3756_22710.
  L-2,4-Diaminobutanoate => 1,3-Diaminopropane. L-2,4-Diaminobutanoate <=> 1,3-Diaminopropane + CO2 (R07650, EC 4.1.1.86). Catalysed by L-2,4-diaminobutyrate decarboxylase: NOS3756_36270.
  L-Threonine <=> Glycine. L-Threonine <=> Glycine + Acetaldehyde (R00751, EC 4.1.2.48). Catalysed by threonine aldolase: NOS3756_37470.
  Aminoacetone => Methylglyoxal. Aminoacetone + H2O + Oxygen <=> Methylglyoxal + Ammonia + Hydrogen peroxide (R02529, EC 1.4.3.21). Catalysed by primary-amine oxidase: tynA (NOS3756_51710).
  Glycine <=> Glyoxylate. Glycine + 2-Oxoglutarate <=> Glyoxylate + L-Glutamate (R00372, EC 2.6.1.44). Catalysed by alanine-glyoxylate transaminase / serine-glyoxylate transaminase / serine-pyruvate transaminase: NOS3756_39730.
  Glycine <=> L-Allothreonine. L-Allothreonine <=> Glycine + Acetaldehyde (R06171, EC 4.1.2.48). Catalysed by threonine aldolase: NOS3756_37470.
  L-Allothreonine => L-2-Amino-3-oxobutanoic acid. L-Allothreonine + NADP+ <=> L-2-Amino-3-oxobutanoic acid + NADPH + H+ (R10851, EC 1.1.1.381). Catalysed by 3-hydroxy acid dehydrogenase / malonic semialdehyde reductase: NOS3756_26870.
  L-Threonine => 2-Oxobutanoate. L-Threonine <=> 2-Oxobutanoate + Ammonia (R00996, EC 4.3.1.19). Catalysed by threonine dehydratase: NOS3756_22710.
  L-Serine <=> Hydroxypyruvate. L-Serine + Pyruvate <=> Hydroxypyruvate + L-Alanine (R00585, EC 2.6.1.51). Catalysed by alanine-glyoxylate transaminase / serine-glyoxylate transaminase / serine-pyruvate transaminase: NOS3756_39730.
  L-Serine <=> Glycine. L-Serine + Glyoxylate <=> Hydroxypyruvate + Glycine (R00588, EC 2.6.1.45). Catalysed by alanine-glyoxylate transaminase / serine-glyoxylate transaminase / serine-pyruvate transaminase: NOS3756_39730.
  L-Serine => L-Tryptophan. L-Serine + Indoleglycerol phosphate <=> L-Tryptophan + D-Glyceraldehyde 3-phosphate + H2O (R02722, EC 4.2.1.20). Catalysed by tryptophan synthase alpha chain: trpA_1 (NOS3756_10560), trpA_2 (NOS3756_17840); tryptophan synthase beta chain: trpB_1 (NOS3756_17830), trpB_2 (NOS3756_47450).
  D-Glycerate => 3-Phospho-D-glycerate. ATP + D-Glycerate <=> ADP + 3-Phospho-D-glycerate (R01514, EC 2.7.1.31). Catalysed by D-glycerate 3-kinase: NOS3756_01680.
  D-Glycerate => 2-Phospho-D-glycerate. D-Glycerate + ATP <=> 2-Phospho-D-glycerate + ADP (R08572, EC 2.7.1.165). Catalysed by glycerate 2-kinase: NOS3756_29370.
  2-Phospho-D-glycerate <=> 3-Phospho-D-glycerate (R01518, EC 5.4.2.12). Catalysed by 2,3-bisphosphoglycerate-independent phosphoglycerate mutase: NOS3756_12250.

[Modules complete in this genome]
  Threonine biosynthesis, aspartate => homoserine => threonine (M00018)
  Glycine cleavage system (M00621)
